One subsystem of reduced_model_S38 (LewisLabUCSD/iCHO3K), a genome-scale metabolic model of an organism or community that the file does not name: 22 reactions and 22 genes.

1. beta-N-acetylglucosaminylglycopeptide beta-1,4-galactosyltransferase, Golgi
   2 udpgalactose + core4 g -> 2 H+ + 2 udp c9h11n2o12p2 + keratan sulfate ii biosynthesis, precursor 1  (Golgi apparatus)
   Genes: B4galt5 or B4galt1 or B4galt3 or B4galt2 or B4galt4

2. beta-galactoside alpha-2,3-sialyltransferase
   cmp-n-acetylneuraminate + keratan sulfate ii biosynthesis, precursor 1 -> H+ + cmp c9h12n3o8p + keratan sulfate ii boisynthesis, precursor 2  (Golgi apparatus)
   Genes: St3gal4 or LOC100754088 or St3gal2 or LOC113830741

3. N-acetyllactosaminide beta-1,3-N-acetylglucosaminyltransferase, Golgi apparatus
   udp-n-acetyl-d-glucosamine + keratan sulfate ii boisynthesis, precursor 2 -> H+ + udp c9h11n2o12p2 + keratan sulfate ii biosynthesis, precursor 3  (Golgi apparatus)
   Genes: B3gnt2 or B3gnt4 or B4gat1 or B3gnt7 or B3gntl1 or B3gnt3 or B3gnt8 or B3gnt9

4. beta-N-acetylglucosaminylglycopeptide beta-1,4-galactosyltransferase, Golgi
   udpgalactose + keratan sulfate ii biosynthesis, precursor 3 -> H+ + udp c9h11n2o12p2 + keratan sulfate ii biosynthesis, precursor 4  (Golgi apparatus)
   Genes: B4galt5 or B4galt1 or B4galt3 or B4galt2 or B4galt4

5. N-acetyllactosaminide beta-1,3-N-acetylglucosaminyltransferase, Golgi apparatus
   udp-n-acetyl-d-glucosamine + keratan sulfate ii biosynthesis, precursor 4 -> H+ + udp c9h11n2o12p2 + keratan sulfate ii biosynthesis, precursor 5  (Golgi apparatus)
   Genes: B3gnt2 or B3gnt4 or B4gat1 or B3gnt7 or B3gntl1 or B3gnt3 or B3gnt8 or B3gnt9

6. galactose/N-acetylglucosamine 6-O-sulfotransferase, Golgi apparatus
   keratan sulfate ii biosynthesis, precursor 5 + 3'-phosphoadenosine 5'-phosphosulfate; (2r,3s,4r,5r)-5-(6-amino-9h-purin-9-yl)-4-hydroxy-2-({[(sulfonatooxy)phosphinato]oxy}methyl)oxolan-3-yl phosphate -> H+ + keratan sulfate ii biosynthesis, precursor 6 + adenosine 3',5'-bismonophosphate  (Golgi apparatus)
   Genes: Chst2 or Chst4 or Chst6

7. beta-N-acetylglucosaminylglycopeptide beta-1,4-galactosyltransferase, Golgi
   udpgalactose + keratan sulfate ii biosynthesis, precursor 6 -> H+ + udp c9h11n2o12p2 + keratan sulfate ii biosynthesis, precursor 7  (Golgi apparatus)
   Genes: B4galt5 or B4galt1 or B4galt3 or B4galt2 or B4galt4

8. N-acetyllactosaminide beta-1,3-N-acetylglucosaminyltransferase, Golgi apparatus
   udp-n-acetyl-d-glucosamine + keratan sulfate ii biosynthesis, precursor 7 -> H+ + udp c9h11n2o12p2 + keratan sulfate ii biosynthesis, precursor 8  (Golgi apparatus)
   Genes: B3gnt2 or B3gnt4 or B4gat1 or B3gnt7 or B3gntl1 or B3gnt3 or B3gnt8 or B3gnt9

9. galactose/N-acetylglucosamine 6-O-sulfotransferase, Golgi apparatus
   keratan sulfate ii biosynthesis, precursor 8 + 3'-phosphoadenosine 5'-phosphosulfate; (2r,3s,4r,5r)-5-(6-amino-9h-purin-9-yl)-4-hydroxy-2-({[(sulfonatooxy)phosphinato]oxy}methyl)oxolan-3-yl phosphate -> H+ + keratan sulfate ii biosynthesis, precursor 9 + adenosine 3',5'-bismonophosphate  (Golgi apparatus)
   Genes: Chst2 or Chst4 or Chst6

10. beta-N-acetylglucosaminylglycopeptide beta-1,4-galactosyltransferase, Golgi
   udpgalactose + keratan sulfate ii biosynthesis, precursor 9 -> H+ + udp c9h11n2o12p2 + keratan sulfate ii biosynthesis, precursor 10  (Golgi apparatus)
   Genes: B4galt5 or B4galt1 or B4galt3 or B4galt2 or B4galt4

11. galactose/N-acetylglucosamine 6-O-sulfotransferase, Golgi apparatus
   keratan sulfate ii biosynthesis, precursor 10 + 3'-phosphoadenosine 5'-phosphosulfate; (2r,3s,4r,5r)-5-(6-amino-9h-purin-9-yl)-4-hydroxy-2-({[(sulfonatooxy)phosphinato]oxy}methyl)oxolan-3-yl phosphate -> H+ + adenosine 3',5'-bismonophosphate + keratan sulfate ii (core 4-linked)  (Golgi apparatus)
   Genes: Chst1 or Chst3

12. beta-galactoside alpha-2,3-sialyltransferase (core 2)
   cmp-n-acetylneuraminate + core2 g -> H+ + cmp c9h12n3o8p + keratan sulfate ii biosynthesis, precursor 1  (Golgi apparatus)
   Genes: St3gal4 or LOC100754088 or St3gal2 or LOC113830741

13. beta-N-acetylglucosaminylglycopeptide beta-1,4-galactosyltransferase, Golgi
   udpgalactose + keratan sulfate ii biosynthesis, precursor 1 -> H+ + udp c9h11n2o12p2 + keratan sulfate ii biosynthesis, precursor 2  (Golgi apparatus)
   Genes: B4galt5 or B4galt1 or B4galt3 or B4galt2 or B4galt4

14. N-acetyllactosaminide beta-1,3-N-acetylglucosaminyltransferase, Golgi apparatus
   udp-n-acetyl-d-glucosamine + keratan sulfate ii biosynthesis, precursor 2 -> H+ + udp c9h11n2o12p2 + keratan sulfate ii biosynthesis, precursor 3  (Golgi apparatus)
   Genes: B3gnt2 or B3gnt4 or B4gat1 or B3gnt7 or B3gntl1 or B3gnt3 or B3gnt8 or B3gnt9

15. beta-N-acetylglucosaminylglycopeptide beta-1,4-galactosyltransferase, Golgi
   udpgalactose + keratan sulfate ii biosynthesis, precursor 3 -> H+ + udp c9h11n2o12p2 + keratan sulfate ii biosynthesis, precursor 4  (Golgi apparatus)
   Genes: B4galt5 or B4galt1 or B4galt3 or B4galt2 or B4galt4

16. N-acetyllactosaminide beta-1,3-N-acetylglucosaminyltransferase, Golgi apparatus
   udp-n-acetyl-d-glucosamine + keratan sulfate ii biosynthesis, precursor 4 -> H+ + udp c9h11n2o12p2 + keratan sulfate ii biosynthesis, precursor 5  (Golgi apparatus)
   Genes: B3gnt2 or B3gnt4 or B4gat1 or B3gnt7 or B3gntl1 or B3gnt3 or B3gnt8 or B3gnt9

17. galactose/N-acetylglucosamine 6-O-sulfotransferase, Golgi apparatus
   keratan sulfate ii biosynthesis, precursor 5 + 3'-phosphoadenosine 5'-phosphosulfate; (2r,3s,4r,5r)-5-(6-amino-9h-purin-9-yl)-4-hydroxy-2-({[(sulfonatooxy)phosphinato]oxy}methyl)oxolan-3-yl phosphate -> H+ + keratan sulfate ii biosynthesis, precursor 6 + adenosine 3',5'-bismonophosphate  (Golgi apparatus)
   Genes: Chst2 or Chst4 or Chst6

18. beta-N-acetylglucosaminylglycopeptide beta-1,4-galactosyltransferase, Golgi
   udpgalactose + keratan sulfate ii biosynthesis, precursor 6 -> H+ + udp c9h11n2o12p2 + keratan sulfate ii biosynthesis, precursor 7  (Golgi apparatus)
   Genes: B4galt5 or B4galt1 or B4galt3 or B4galt2 or B4galt4

19. N-acetyllactosaminide beta-1,3-N-acetylglucosaminyltransferase, Golgi apparatus
   udp-n-acetyl-d-glucosamine + keratan sulfate ii biosynthesis, precursor 7 -> H+ + udp c9h11n2o12p2 + keratan sulfate ii biosynthesis, precursor 8  (Golgi apparatus)
   Genes: B3gnt2 or B3gnt4 or B4gat1 or B3gnt7 or B3gntl1 or B3gnt3 or B3gnt8 or B3gnt9

20. galactose/N-acetylglucosamine 6-O-sulfotransferase, Golgi apparatus
   keratan sulfate ii biosynthesis, precursor 8 + 3'-phosphoadenosine 5'-phosphosulfate; (2r,3s,4r,5r)-5-(6-amino-9h-purin-9-yl)-4-hydroxy-2-({[(sulfonatooxy)phosphinato]oxy}methyl)oxolan-3-yl phosphate -> H+ + keratan sulfate ii biosynthesis, precursor 9 + adenosine 3',5'-bismonophosphate  (Golgi apparatus)
   Genes: Chst2 or Chst4 or Chst6

21. beta-N-acetylglucosaminylglycopeptide beta-1,4-galactosyltransferase, Golgi
   udpgalactose + keratan sulfate ii biosynthesis, precursor 9 -> H+ + udp c9h11n2o12p2 + keratan sulfate ii biosynthesis, precursor 10  (Golgi apparatus)
   Genes: B4galt5 or B4galt1 or B4galt3 or B4galt2 or B4galt4

22. galactose/N-acetylglucosamine 6-O-sulfotransferase, Golgi apparatus
   keratan sulfate ii biosynthesis, precursor 10 + 3'-phosphoadenosine 5'-phosphosulfate; (2r,3s,4r,5r)-5-(6-amino-9h-purin-9-yl)-4-hydroxy-2-({[(sulfonatooxy)phosphinato]oxy}methyl)oxolan-3-yl phosphate -> H+ + adenosine 3',5'-bismonophosphate + keratan sulfate ii (core 2-linked)  (Golgi apparatus)
   Genes: Chst1 or Chst3

Genes: B3gnt2, B3gnt4, B4gat1, B3gnt7, B3gntl1, B3gnt3, B3gnt8, B3gnt9, B4galt5, B4galt1, B4galt3, B4galt2, B4galt4, St3gal4, LOC100754088, St3gal2, LOC113830741, Chst2, Chst4, Chst6, Chst1, Chst3

Subsystem: KERATAN SULFATE SYNTHESIS